EMBL GEMs Kurthia massiliensis JC30T: Transport, Outer Membrane
Organism: Kurthia massiliensis JC30T
13 reactions and 1 gene.
The model file names no subsystems; reactions are grouped by the subsystem or pathway that their identifiers have in BiGG, VMH, KEGG or MetaCyc, so a group may be only a fragment of its pathway.

reaction | equation | compartment | EC | gene rule | PMID
Butanol transport via diffusion (extracellular to periplasm) | Butanol [extracellular space] <-> Butanol [periplasm] | several | - | WP_010290876.1 | -
Benzoate transport via diffusion (extracellular to periplasm) | Benzoate [extracellular space] <-> Benzoate [periplasm] | several | - | WP_010290876.1 | -
Catechol transport via diffusion  extracellular to periplasm | Catechol [extracellular space] <-> Catechol [periplasm] | several | - | - | -
Cromate transport via diffusion (extracellular to periplasm) | Chromate [extracellular space] <-> Chromate [periplasm] | several | - | WP_010290876.1 | -
Deoxyuridine transport via diffusion (extracellular to periplasm) | Deoxyuridine [extracellular space] <-> Deoxyuridine [periplasm] | several | - | - | -
Guanine transport via diffusion (extracellular to periplasm) | Guanine [extracellular space] <-> Guanine [periplasm] | several | - | WP_010290876.1 | -
4-hydroxyphenylacetate transport via diffusion (extracellular to periplasm) | 4-Hydroxyphenylacetate [extracellular space] <-> 4-Hydroxyphenylacetate [periplasm] | several | - | - | -
Isobutyrate transport via diffusion (extracellular to periplasm) | Isobutyrate [extracellular space] <-> Isobutyrate [periplasm] | several | - | WP_010290876.1 | -
Oxalate:Formate antiporter (extracellular to periplasm) | Oxalate [extracellular space] <-> Oxalate [periplasm] | several | - | WP_010290876.1 | -
Protoheme transport irreversible out via diffusion (periplasm to extracellular) | Protoheme [periplasm] -> Protoheme [extracellular space] | several | - | - | -
Toluene  outer membrane porin transport | Toluene [extracellular space] <-> Toluene [periplasm] | several | - | WP_010290876.1 | -
Tetradecanoate transport via facilitated irreversible diffusion (extracellular to periplasm) | Tetradecanoate (n-C14:0) [extracellular space] -> Tetradecanoate (n-C14:0) [periplasm] | several | - | - | -
Tetradecenoate transport via facilitated irreversible diffusion (extracellular to periplasm) | Tetradecenoate (n-C14:1) [extracellular space] -> Tetradecenoate (n-C14:1) [periplasm] | several | - | - | -